Metabolic pathways - Sinorhizobium fredii NGR234 (part 3 of 10)
KEGG pathway rhi01100
Organism: Sinorhizobium fredii NGR234 (Prokaryotes > Bacteria > Alphaproteobacteria > Sinorhizobium)
The steps and any description are KEGG's general ones. This genome's genes are matched to them by orthology.

Tyrosine degradation, tyrosine => homogentisate (module M00044, complete in this genome):
2) 3-(4-Hydroxyphenyl)pyruvate <=> Homogentisate. 3-(4-Hydroxyphenyl)pyruvate + Oxygen <=> Homogentisate + CO2 (R02521, EC 1.13.11.27). Catalysed by 4-hydroxyphenylpyruvate dioxygenase: NGR_c30010.
3) Homogentisate <=> 4-Maleylacetoacetate. Homogentisate + Oxygen <=> 4-Maleylacetoacetate (R02519, EC 1.13.11.5). Catalysed by homogentisate 1,2-dioxygenase: hmgA (NGR_c29980).
4) 4-Maleylacetoacetate <=> 4-Fumarylacetoacetate (R03181, EC 5.2.1.2). Catalysed by maleylacetoacetate isomerase: NGR_c29950.
5) 4-Fumarylacetoacetate <=> Acetoacetate + Fumarate. Acetoacetate + Fumarate <=> 4-Fumarylacetoacetate + H2O (R01364, EC 3.7.1.2). Catalysed by fumarylacetoacetate (FAA) hydrolase: NGR_c29960.

Histidine degradation, histidine => N-formiminoglutamate => glutamate (module M00045, complete in this genome):
1) L-Histidine <=> Urocanate. L-Histidine <=> Urocanate + Ammonia (R01168, EC 4.3.1.3). Catalysed by histidine ammonia-lyase: NGR_b13260, NGR_c27430.
2) Urocanate <=> 4-Imidazolone-5-propanoate. 4-Imidazolone-5-propanoate <=> Urocanate + H2O (R02914, EC 4.2.1.49). Catalysed by urocanate hydratase: NGR_b13240.
3) 4-Imidazolone-5-propanoate <=> N-Formimino-L-glutamate. 4-Imidazolone-5-propanoate + H2O <=> N-Formimino-L-glutamate (R02288, EC 3.5.2.7). Catalysed by imidazolonepropionase: NGR_b13270.
4) N-Formimino-L-glutamate <=> N-Formyl-L-glutamate. N-Formimino-L-glutamate + H2O <=> N-Formyl-L-glutamate + Ammonia (R02286, EC 3.5.3.13). Catalysed by formimidoylglutamate deiminase: NGR_c27390.
5) N-Formyl-L-glutamate <=> L-Glutamate. N-Formyl-L-glutamate + H2O <=> Formate + L-Glutamate (R00525, EC 3.5.1.68). Catalysed by N-formylglutamate deformylase: NGR_b13250.

NAD biosynthesis, aspartate => quinolinate => NAD (module M00115, complete in this genome):
1) L-Aspartate <=> Iminoaspartate. L-Aspartate + Oxygen <=> Iminoaspartate + Hydrogen peroxide (R00481, EC 1.4.3.16). Catalysed by L-aspartate oxidase: nadB (NGR_c08500).
2) Iminoaspartate <=> Quinolinate. Quinolinate + 2 H2O + Orthophosphate <=> Iminoaspartate + Glycerone phosphate (R04292, EC 2.5.1.72). Catalysed by quinolinate synthase: nadA (NGR_c08490).
3) Quinolinate <=> Nicotinate D-ribonucleotide. Nicotinate D-ribonucleotide + Diphosphate + CO2 <=> Quinolinate + 5-Phospho-alpha-D-ribose 1-diphosphate (R03348, EC 2.4.2.19). Catalysed by nicotinate-nucleotide pyrophosphorylase (carboxylating): nadC (NGR_c08510).
4) Nicotinate D-ribonucleotide <=> Deamino-NAD+. ATP + Nicotinate D-ribonucleotide <=> Diphosphate + Deamino-NAD+ (R03005, EC 2.7.7.18). Catalysed by nicotinate-nucleotide adenylyltransferase: nadD (NGR_c31730).
5) Deamino-NAD+ <=> NAD+. ATP + Deamino-NAD+ + Ammonia <=> AMP + Diphosphate + NAD+ (R00189, EC 6.3.1.5). Catalysed by NAD+ synthase: nadE1 (NGR_b19180), nadE2 (NGR_c16950).

Coenzyme A biosynthesis, pantothenate => CoA (module M00120, complete in this genome):
1) Pantothenate <=> D-4'-Phosphopantothenate. ATP + Pantothenate <=> ADP + D-4'-Phosphopantothenate (R03018, EC 2.7.1.33). Catalysed by type I pantothenate kinase: coaA (NGR_c33980).
2) D-4'-Phosphopantothenate <=> (R)-4'-Phosphopantothenoyl-L-cysteine. CTP + D-4'-Phosphopantothenate + L-Cysteine <=> CMP + Diphosphate + (R)-4'-Phosphopantothenoyl-L-cysteine (R04231, EC 6.3.2.5). Catalysed by phosphopantothenoylcysteine decarboxylase / phosphopantothenate---cysteine ligase: NGR_c37070.
3) (R)-4'-Phosphopantothenoyl-L-cysteine <=> Pantetheine 4'-phosphate. (R)-4'-Phosphopantothenoyl-L-cysteine <=> Pantetheine 4'-phosphate + CO2 (R03269, EC 4.1.1.36). Catalysed by phosphopantothenoylcysteine decarboxylase / phosphopantothenate---cysteine ligase: NGR_c37070.
4) Pantetheine 4'-phosphate <=> Dephospho-CoA. ATP + Pantetheine 4'-phosphate <=> Diphosphate + Dephospho-CoA (R03035, EC 2.7.7.3). Catalysed by pantetheine-phosphate adenylyltransferase: coaD (NGR_c15810).
5) Dephospho-CoA <=> CoA. ATP + Dephospho-CoA <=> ADP + CoA (R00130, EC 2.7.1.24). Catalysed by dephospho-CoA kinase: coaE (NGR_c33530).

Biotin biosynthesis, pimeloyl-ACP/CoA => biotin (module M00123, complete in this genome):
1) Pimeloyl-[acyl-carrier protein] <=> 8-Amino-7-oxononanoate. Pimeloyl-[acyl-carrier protein] + L-Alanine <=> 8-Amino-7-oxononanoate + Acyl-carrier protein + CO2 (R10124, EC 2.3.1.47). Catalysed by 8-amino-7-oxononanoate synthase: NGR_c02080, bioF (NGR_c25130).
2) New starting compound: Pimeloyl-CoA <=> 8-Amino-7-oxononanoate. Pimeloyl-CoA + L-Alanine <=> 8-Amino-7-oxononanoate + CoA + CO2 (R03210, EC 2.3.1.47). Catalysed by 8-amino-7-oxononanoate synthase: NGR_c02080, bioF.
3) 8-Amino-7-oxononanoate <=> 7,8-Diaminononanoate. S-Adenosyl-L-methionine + 8-Amino-7-oxononanoate <=> S-Adenosyl-4-methylthio-2-oxobutanoate + 7,8-Diaminononanoate (R03231, EC 2.6.1.62). Catalysed by adenosylmethionine---8-amino-7-oxononanoate aminotransferase: bioA (NGR_c25110).
4) 7,8-Diaminononanoate <=> Dethiobiotin. ATP + 7,8-Diaminononanoate + CO2 <=> ADP + Orthophosphate + Dethiobiotin (R03182, EC 6.3.3.3). Catalysed by dethiobiotin synthetase: bioD (NGR_c25120).
5) Dethiobiotin <=> Biotin. Dethiobiotin + Sulfur donor + 2 S-Adenosyl-L-methionine + 2 e- + 2 H+ <=> Biotin + 2 L-Methionine + 2 5'-Deoxyadenosine (R01078, EC 2.8.1.6). Catalysed by biotin synthase: bioB (NGR_c25140).

Molybdenum cofactor biosynthesis, GTP => molybdenum cofactor (module M00880, complete in this genome):
1) GTP <=> (8S)-3',8-Cyclo-7,8-dihydroguanosine 5'-triphosphate. GTP + S-Adenosyl-L-methionine + Reduced acceptor <=> (8S)-3',8-Cyclo-7,8-dihydroguanosine 5'-triphosphate + 5'-Deoxyadenosine + L-Methionine + Acceptor (R09394, EC 4.1.99.22). Catalysed by GTP 3',8-cyclase: moaA (NGR_c17110).
2) (8S)-3',8-Cyclo-7,8-dihydroguanosine 5'-triphosphate <=> Precursor Z. (8S)-3',8-Cyclo-7,8-dihydroguanosine 5'-triphosphate + H2O <=> Precursor Z + Diphosphate (R11372, EC 4.6.1.17). Catalysed by cyclic pyranopterin monophosphate synthase: moaC (NGR_c14580).
3) Precursor Z <=> Molybdopterin. Precursor Z + 2 Thiocarboxy-[sulfur-carrier protein] <=> Molybdopterin + 2 Sulfur-carrier protein (R09395, EC 2.8.1.12). Catalysed by molybdopterin synthase catalytic subunit: NGR_c09170.
4) Molybdopterin <=> Adenylated molybdopterin. ATP + Molybdopterin <=> Diphosphate + Adenylated molybdopterin (R09726, EC 2.7.7.75). Catalysed by molybdopterin adenylyltransferase: NGR_c04550.
5) Adenylated molybdopterin <=> Molybdoenzyme molybdenum cofactor. Adenylated molybdopterin + Molybdate <=> Molybdoenzyme molybdenum cofactor + AMP + H2O (R09735, EC 2.10.1.1). Catalysed by molybdopterin molybdotransferase: moeA (NGR_c14570).

Adenine ribonucleotide biosynthesis, IMP => ADP,ATP (module M00049, complete in this genome):
1) IMP <=> N6-(1,2-Dicarboxyethyl)-AMP. GTP + IMP + L-Aspartate <=> GDP + Orthophosphate + N6-(1,2-Dicarboxyethyl)-AMP (R01135, EC 6.3.4.4). Catalysed by adenylosuccinate synthase: purA (NGR_c27680).
2) N6-(1,2-Dicarboxyethyl)-AMP <=> AMP. N6-(1,2-Dicarboxyethyl)-AMP <=> Fumarate + AMP (R01083, EC 4.3.2.2). Catalysed by adenylosuccinate lyase: NGR_c15170.
3) AMP <=> ADP. ATP + AMP <=> 2 ADP (R00127, EC 2.7.4.3). Catalysed by adenylate kinase: NGR_c06100, NGR_c12110.
4) ADP <=> ATP. ATP + NDP <=> ADP + Nucleoside triphosphate (R00331, EC 2.7.4.6). Catalysed by nucleoside-diphosphate kinase: NGR_c09130.

C1-unit interconversion, prokaryotes (module M00140, complete in this genome):
1) Tetrahydrofolate <=> 5,10-Methylenetetrahydrofolate. Reaction R00945 (glyA), as in step 4 of module M00975.
2) 5,10-Methylenetetrahydrofolate <=> 5,10-Methenyltetrahydrofolate. 5,10-Methylenetetrahydrofolate + NADP+ <=> 5,10-Methenyltetrahydrofolate + NADPH (R01220, EC 1.5.1.5). Catalysed by methylenetetrahydrofolate dehydrogenase (NADP+) / methenyltetrahydrofolate cyclohydrolase: NGR_b16620, folD2 (NGR_c03080).
3) 5,10-Methenyltetrahydrofolate <=> 10-Formyltetrahydrofolate. 5,10-Methenyltetrahydrofolate + H2O <=> 10-Formyltetrahydrofolate + H+ (R01655, EC 3.5.4.9). Catalysed by methylenetetrahydrofolate dehydrogenase (NADP+) / methenyltetrahydrofolate cyclohydrolase: NGR_b16620, folD2.
4) 10-Formyltetrahydrofolate <=> Tetrahydrofolate. Tetrahydrofolate + Formate + ATP <=> ADP + Orthophosphate + 10-Formyltetrahydrofolate (R00943, EC 6.3.4.3). Catalysed by formate--tetrahydrofolate ligase: fhs (NGR_c23560).

Entner-Doudoroff pathway, glucose-6P => glyceraldehyde-3P + pyruvate (module M00008, complete in this genome):
1) beta-D-Glucose 6-phosphate <=> D-Glucono-1,5-lactone 6-phosphate. Reaction R02736 (NGR_c03190), as in step 1 of module M00004.
2) D-Glucono-1,5-lactone 6-phosphate <=> 6-Phospho-D-gluconate. Reaction R02035 (NGR_c03180), as in step 2 of module M00004.
3) 6-Phospho-D-gluconate <=> 2-Dehydro-3-deoxy-6-phospho-D-gluconate. 6-Phospho-D-gluconate <=> 2-Dehydro-3-deoxy-6-phospho-D-gluconate + H2O (R02036, EC 4.2.1.12). Catalysed by phosphogluconate dehydratase: NGR_c03170.
4) 2-Dehydro-3-deoxy-6-phospho-D-gluconate <=> D-Glyceraldehyde 3-phosphate + Pyruvate (R05605, EC 4.1.2.14). Catalysed by 2-dehydro-3-deoxyphosphogluconate aldolase / (4S)-4-hydroxy-2-oxoglutarate aldolase: NGR_c29340.

Glycine cleavage system (module M00621, complete in this genome):
1) Glycine + Lipoylprotein <=> [Protein]-S8-aminomethyldihydrolipoyllysine + CO2 (R03425, EC 1.4.4.2). Catalysed by glycine cleavage system P protein (glycine dehydrogenase): gcvP (NGR_c15470).
2) [Protein]-S8-aminomethyldihydrolipoyllysine + Tetrahydrofolate <=> Dihydrolipoylprotein + 5,10-Methylenetetrahydrofolate + Ammonia (R04125, EC 2.1.2.10). Catalysed by glycine cleavage system T protein (aminomethyltransferase): gcvT (NGR_c15490).
3) Dihydrolipoylprotein <=> Lipoylprotein. Dihydrolipoylprotein + NAD+ <=> Lipoylprotein + NADH + H+ (R03815, EC 1.8.1.4). Catalysed by dihydrolipoyl dehydrogenase: NGR_b19370, NGR_c12880, lpdA2, lpdA1.
4) From the substrate of step 2: Glycine + Tetrahydrofolate <=> Ammonia + 5,10-Methylenetetrahydrofolate. Glycine + Tetrahydrofolate + NAD+ <=> 5,10-Methylenetetrahydrofolate + Ammonia + CO2 + NADH + H+ (R01221, EC 1.4.1.27). Catalysed by glycine cleavage system P protein (glycine dehydrogenase): gcvP; dihydrolipoyl dehydrogenase: NGR_b19370, NGR_c12880, lpdA2, lpdA1; glycine cleavage system T protein (aminomethyltransferase): gcvT; glycine cleavage system H protein: gcvH (NGR_c15480).

Leucine biosynthesis, 2-oxoisovalerate => 2-oxoisocaproate (module M00432, complete in this genome):
1) 3-Methyl-2-oxobutanoic acid + Acetyl-CoA <=> alpha-Isopropylmalate. alpha-Isopropylmalate + CoA <=> Acetyl-CoA + 3-Methyl-2-oxobutanoic acid + H2O (R01213, EC 2.3.3.13). Catalysed by 2-isopropylmalate synthase: NGR_c08670, leuA (NGR_c23460).
2) alpha-Isopropylmalate => (2R,3S)-3-Isopropylmalate. alpha-Isopropylmalate <=> 2-Isopropylmaleate + H2O (R03968, EC 4.2.1.33). Catalysed by 3-isopropylmalate/(R)-2-methylmalate dehydratase large subunit: leuC (NGR_c31400); 3-isopropylmalate/(R)-2-methylmalate dehydratase small subunit: leuD (NGR_c31560). Then: (2R,3S)-3-Isopropylmalate <=> 2-Isopropylmaleate + H2O (R04001, EC 4.2.1.33). Catalysed by 3-isopropylmalate/(R)-2-methylmalate dehydratase large subunit: leuC; 3-isopropylmalate/(R)-2-methylmalate dehydratase small subunit: leuD.
3) (2R,3S)-3-Isopropylmalate <=> 4-Methyl-2-oxopentanoate. (2R,3S)-3-Isopropylmalate + NAD+ <=> (2S)-2-Isopropyl-3-oxosuccinate + NADH + H+ (R04426, EC 1.1.1.85). Catalysed by 3-isopropylmalate dehydrogenase: NGR_c06160, NGR_c25920, leuB (NGR_c33180). Then: 4-Methyl-2-oxopentanoate + CO2 <=> (2S)-2-Isopropyl-3-oxosuccinate (R01652). Non-enzymatic.

Fatty acid biosynthesis, initiation (module M00082, complete in this genome):
1) Acetyl-CoA <=> Malonyl-CoA. ATP + Acetyl-CoA + HCO3- <=> ADP + Orthophosphate + Malonyl-CoA (R00742, EC 6.4.1.2). Catalysed by acetyl-CoA carboxylase, biotin carboxylase subunit: NGR_b01780, accB (NGR_c11070); acetyl-CoA carboxylase carboxyl transferase subunit alpha: accA (NGR_c27260); acetyl-CoA carboxylase carboxyl transferase subunit beta: accD (NGR_c33800); acetyl-CoA carboxylase biotin carboxyl carrier protein: NGR_b01790, accC2 (NGR_c11080); acetyl-CoA/propionyl-CoA/long-chain acyl-CoA carboxylase, biotin carboxylase, biotin carboxyl carrier protein: accC1 (NGR_b19600).
2) Malonyl-CoA <=> Malonyl-[acyl-carrier protein]. Malonyl-CoA + Acyl-carrier protein <=> CoA + Malonyl-[acyl-carrier protein] (R01626, EC 2.3.1.39). Catalysed by [acyl-carrier-protein] S-malonyltransferase: NGR_c08900.
3) From the substrate of step 1: Acetyl-CoA <=> Acetyl-[acyl-carrier protein]. Reaction R01624. No gene is listed for this step.
4) Acetyl-[acyl-carrier protein] + Malonyl-[acyl-carrier protein] <=> Acetoacetyl-[acp]. Reaction R04355 (fabB, NGR_b04900, fabF1, NGR_c08930, fabF2, NGR_c18060), as in step 1 of module M00083.
Alternative to steps 3-4: Acetyl-CoA + Malonyl-[acyl-carrier protein] <=> Acetoacetyl-[acp]. Acetyl-CoA + Malonyl-[acyl-carrier protein] <=> Acetoacetyl-[acp] + CoA + CO2 (R10707, EC 2.3.1.180). Catalysed by 3-oxoacyl-[acyl-carrier-protein] synthase III: fabH2 (NGR_c09720), fabH1 (NGR_c25100).

dTDP-L-Rha biosynthesis, Glc-1P => dTDP-L-Rha (module M00793, complete in this genome):
1) D-Glucose 1-phosphate <=> dTDP-glucose. dTTP + D-Glucose 1-phosphate <=> Diphosphate + dTDP-glucose (R02328, EC 2.7.7.24). Catalysed by glucose-1-phosphate thymidylyltransferase: rmlA (NGR_a03560).
2) dTDP-glucose <=> dTDP-4-oxo-6-deoxy-D-glucose. dTDP-glucose <=> dTDP-4-oxo-6-deoxy-D-glucose + H2O (R06513, EC 4.2.1.46). Catalysed by dTDP-glucose 4,6-dehydratase: rmlB (NGR_a03580).
3) dTDP-4-oxo-6-deoxy-D-glucose <=> dTDP-4-dehydro-beta-L-rhamnose (R06514, EC 5.1.3.13). Catalysed by dTDP-4-dehydrorhamnose 3,5-epimerase: rmlC (NGR_a03520), rfbC (NGR_b13410), rmlC (NGR_c24400).
4) dTDP-4-dehydro-beta-L-rhamnose <=> dTDP-L-rhamnose. dTDP-L-rhamnose + NADP+ <=> dTDP-4-dehydro-beta-L-rhamnose + NADPH + H+ (R02777, EC 1.1.1.133). Catalysed by dTDP-4-dehydrorhamnose reductase: rmlD (NGR_a03570).

Lipoic acid biosynthesis, plants and bacteria, octanoyl-ACP => dihydrolipoyl-E2/H (module M00881, complete in this genome):
1) Octanoyl-[acp] <=> [Lipoyl-carrier protein E2]-N6-octanoyl-L-lysine. Octanoyl-[acp] + Lipoyl-carrier protein E2 <=> [Lipoyl-carrier protein E2]-N6-octanoyl-L-lysine + Acyl-carrier protein (R12427, EC 2.3.1.181). Catalysed by lipoyl(octanoyl) transferase: lipB (NGR_c12320).
2) [Lipoyl-carrier protein E2]-N6-octanoyl-L-lysine <=> Enzyme N6-(dihydrolipoyl)lysine. [Lipoyl-carrier protein E2]-N6-octanoyl-L-lysine + [Fe-S] cluster scaffold protein carrying a [4Fe-4S]2+ cluster + 2 S-Adenosyl-L-methionine + 2 Reduced [2Fe-2S] ferredoxin + 8 H+ <=> Enzyme N6-(dihydrolipoyl)lysine + [Fe-S] cluster scaffold protein + 2 Hydrogen sulfide + 4 Fe2+ + 2 L-Methionine + 2 5'-Deoxyadenosine + 2 Oxidized [2Fe-2S] ferredoxin (R12423, EC 2.8.1.8). Catalysed by lipoyl synthase: lipA1 (NGR_b19510), lipA2 (NGR_c12900).
3) From the substrate of step 1: Octanoyl-[acp] <=> [Glycine cleavage system H]-N6-octanoyl-L-lysine. Octanoyl-[acp] + Glycine cleavage system H <=> [Glycine cleavage system H]-N6-octanoyl-L-lysine + Acyl-carrier protein (R12428, EC 2.3.1.181). Catalysed by lipoyl(octanoyl) transferase: lipB.
4) [Glycine cleavage system H]-N6-octanoyl-L-lysine <=> Dihydrolipoylprotein. [Glycine cleavage system H]-N6-octanoyl-L-lysine + [Fe-S] cluster scaffold protein carrying a [4Fe-4S]2+ cluster + 2 S-Adenosyl-L-methionine + 2 Reduced [2Fe-2S] ferredoxin + 8 H+ <=> Dihydrolipoylprotein + [Fe-S] cluster scaffold protein + 2 Hydrogen sulfide + 4 Fe2+ + 2 L-Methionine + 2 5'-Deoxyadenosine + 2 Oxidized [2Fe-2S] ferredoxin (R12424, EC 2.8.1.8). Catalysed by lipoyl synthase: lipA1, lipA2.

Guanine ribonucleotide degradation, GMP => Urate (module M00959, complete in this genome):
1) GMP <=> Guanosine. GMP + H2O <=> Guanosine + Orthophosphate (R01227, EC 3.1.3.5). Catalysed by 5'/3'-nucleotidase: surE; 5'-nucleotidase / UDP-sugar diphosphatase: NGR_c28490.
2) Guanosine <=> Guanine. Guanosine + Orthophosphate <=> Guanine + alpha-D-Ribose 1-phosphate (R02147, EC 2.4.2.1). Catalysed by purine-nucleoside phosphorylase: deoD; purine-nucleoside/S-methyl-5'-thioadenosine phosphorylase / adenosine deaminase: NGR_c22940.
3) Guanine <=> Xanthine. Guanine + H2O <=> Xanthine + Ammonia (R01676, EC 3.5.4.3). Catalysed by guanine deaminase: NGR_b12730, guaD (NGR_c23930), NGR_c37080.
4) Xanthine <=> Urate. Reaction R02103 (NGR_b01320, NGR_b04760, NGR_b01330, NGR_b04770, NGR_b12680, xdhA, NGR_b12690, xdhB, yagT, NGR_b04780), as in step 7 of module M00958.

Ectoine degradation, ectoine => aspartate (module M00919, complete in this genome):
1) Ectoine <=> N(alpha)-Acetyl-L-2,4-diaminobutyrate. Ectoine + H2O <=> N(alpha)-Acetyl-L-2,4-diaminobutyrate (R09800, EC 3.5.4.44). Catalysed by ectoine hydrolase: NGR_a01460, NGR_a01470, NGR_b23250.
2) N(alpha)-Acetyl-L-2,4-diaminobutyrate <=> L-2,4-Diaminobutanoate. N(alpha)-Acetyl-L-2,4-diaminobutyrate + H2O <=> L-2,4-Diaminobutanoate + Acetate (R09801, EC 3.5.1.125). Catalysed by N2-acetyl-L-2,4-diaminobutanoate deacetylase: NGR_b23240.
3) L-2,4-Diaminobutanoate <=> L-Aspartate 4-semialdehyde. L-Glutamate + L-Aspartate 4-semialdehyde <=> 2-Oxoglutarate + L-2,4-Diaminobutanoate (R06977, EC 2.6.1.76). Catalysed by diaminobutyrate-2-oxoglutarate transaminase: bxrG (NGR_a01910); L-2,4-diaminobutyrate transaminase: NGR_a01380, NGR_b06800, NGR_b23380.
4) L-Aspartate 4-semialdehyde <=> L-Aspartate. L-Aspartate 4-semialdehyde + NAD+ + H2O <=> L-Aspartate + NADH + H+ (R09805, EC 1.2.1.-). Catalysed by aspartate-semialdehyde dehydrogenase: NGR_b23370.

Serine biosynthesis, glycerate-3P => serine (module M00020, complete in this genome):
1) 3-Phospho-D-glycerate <=> 3-Phosphonooxypyruvate. 3-Phospho-D-glycerate + NAD+ <=> 3-Phosphonooxypyruvate + NADH + H+ (R01513, EC 1.1.1.95). Catalysed by D-3-phosphoglycerate dehydrogenase / 2-oxoglutarate reductase: NGR_b17460, NGR_c27700.
2) 3-Phosphonooxypyruvate <=> O-Phospho-L-serine. O-Phospho-L-serine + 2-Oxoglutarate <=> 3-Phosphonooxypyruvate + L-Glutamate (R04173, EC 2.6.1.52). Catalysed by phosphoserine aminotransferase: serC (NGR_c27710).
3) O-Phospho-L-serine <=> L-Serine. O-Phospho-L-serine + H2O <=> L-Serine + Orthophosphate (R00582, EC 3.1.3.3). Catalysed by phosphoserine phosphatase: serB (NGR_c20220).

Phenylalanine biosynthesis, chorismate => phenylpyruvate => phenylalanine (module M00024, complete in this genome):
1) Chorismate <=> Prephenate (R01715, EC 5.4.99.5). Catalysed by chorismate mutase: NGR_c32240.
2) Prephenate <=> Phenylpyruvate. Prephenate <=> Phenylpyruvate + H2O + CO2 (R01373, EC 4.2.1.51). Catalysed by prephenate dehydratase: pheA (NGR_c35520).
3) Phenylpyruvate <=> L-Phenylalanine. L-Phenylalanine + 2-Oxoglutarate <=> Phenylpyruvate + L-Glutamate (R00694, EC 2.6.1.1, 2.6.1.57, 2.6.1.9). Catalysed by aspartate aminotransferase: NGR_b01730, aatA1, aatA3, attA1, aatA2; histidinol-phosphate aminotransferase: NGR_a01000, NGR_c08100, hisC1, hisC2; aromatic-amino-acid transaminase: NGR_c36470.

Tyrosine biosynthesis, chorismate => arogenate => tyrosine (module M00040, complete in this genome):
1) Chorismate <=> Prephenate. Reaction R01715 (NGR_c32240), as in step 1 of module M00024.
2) Prephenate <=> L-Arogenate. Oxaloacetate + L-Arogenate <=> L-Aspartate + Prephenate (R01731, EC 2.6.1.57). Catalysed by aromatic-amino-acid transaminase: NGR_c36470.
3) L-Arogenate <=> L-Tyrosine. L-Arogenate + NAD+ <=> L-Tyrosine + CO2 + NADH + H+ (R00732, EC 1.3.1.43). Catalysed by cyclohexadieny/prephenate dehydrogenase: tyrC (NGR_c27070).

Proline biosynthesis, glutamate => proline (module M00015, complete in this genome):
1) L-Glutamate <=> L-Glutamyl 5-phosphate. ATP + L-Glutamate <=> ADP + L-Glutamyl 5-phosphate (R00239, EC 2.7.2.11). Catalysed by glutamate 5-kinase: proB (NGR_c31710).
2) L-Glutamyl 5-phosphate <=> L-Glutamate 5-semialdehyde. L-Glutamate 5-semialdehyde + Orthophosphate + NADP+ <=> L-Glutamyl 5-phosphate + NADPH + H+ (R03313, EC 1.2.1.41). Catalysed by glutamate-5-semialdehyde dehydrogenase: proA (NGR_c31720).
3) L-Glutamate 5-semialdehyde <=> (S)-1-Pyrroline-5-carboxylate. L-Glutamate 5-semialdehyde <=> (S)-1-Pyrroline-5-carboxylate + H2O (R03314). Non-enzymatic.
4) (S)-1-Pyrroline-5-carboxylate <=> L-Proline. L-Proline + NADP+ <=> (S)-1-Pyrroline-5-carboxylate + NADPH + H+ (R01251, EC 1.5.1.2). Catalysed by pyrroline-5-carboxylate reductase: proC2 (NGR_c22890), proC1 (NGR_c30250).

Propanoyl-CoA metabolism, propanoyl-CoA => succinyl-CoA (module M00741, complete in this genome):
1) Propanoyl-CoA <=> (S)-Methylmalonyl-CoA. ATP + Propanoyl-CoA + HCO3- <=> ADP + Orthophosphate + (S)-Methylmalonyl-CoA (R01859, EC 6.4.1.3). Catalysed by propionyl-CoA carboxylase alpha subunit: pccA (NGR_b20910); propionyl-CoA carboxylase beta subunit: ppcB (NGR_b20890); acetyl-CoA/propionyl-CoA/long-chain acyl-CoA carboxylase, biotin carboxylase, biotin carboxyl carrier protein: accC1.
2) (S)-Methylmalonyl-CoA <=> (R)-Methylmalonyl-CoA. (R)-Methylmalonyl-CoA <=> (S)-Methylmalonyl-CoA (R02765, EC 5.1.99.1). Catalysed by methylmalonyl-CoA/ethylmalonyl-CoA epimerase: NGR_c10660.
3) (R)-Methylmalonyl-CoA <=> Succinyl-CoA (R00833, EC 5.4.99.2). Catalysed by methylmalonyl-CoA mutase: bhbA (NGR_b20920).

UDP-Glc biosynthesis, Glc => UDP-Glc (module M00549, complete in this genome):
1) alpha-D-Glucose <=> alpha-D-Glucose 6-phosphate. ATP + alpha-D-Glucose <=> ADP + alpha-D-Glucose 6-phosphate (R01786, EC 2.7.1.2). Catalysed by glucokinase: glk (NGR_c34850).
2) alpha-D-Glucose 6-phosphate <=> D-Glucose 1-phosphate. D-Glucose 1-phosphate <=> alpha-D-Glucose 6-phosphate (R00959, EC 5.4.2.2). Catalysed by phosphoglucomutase: NGR_c28980; phosphomannomutase / phosphoglucomutase: manB (NGR_b13930).
3) D-Glucose 1-phosphate <=> UDP-glucose. UTP + D-Glucose 1-phosphate <=> Diphosphate + UDP-glucose (R00289, EC 2.7.7.9). Catalysed by UTP--glucose-1-phosphate uridylyltransferase: NGR_b18390, exoN (NGR_c28650).

Betaine biosynthesis, choline => betaine (module M00555, complete in this genome):
1) Choline <=> Betaine aldehyde. Choline + Acceptor <=> Betaine aldehyde + Reduced acceptor (R01025, EC 1.1.99.1). Catalysed by choline dehydrogenase: NGR_b04630, betA (NGR_c06990).
2) Betaine aldehyde <=> Betaine. Betaine aldehyde + NAD+ + H2O <=> Betaine + NADH + 2 H+ (R02565, EC 1.2.1.8). Catalysed by betaine-aldehyde dehydrogenase: betB (NGR_c07000), NGR_c30160. Alternatively: Betaine aldehyde + NADP+ + H2O <=> Betaine + NADPH + 2 H+ (R02566, EC 1.2.1.8). Catalysed by betaine-aldehyde dehydrogenase: betB, NGR_c30160.

Assimilatory nitrate reduction, nitrate => ammonia (module M00531, complete in this genome):
1) Nitrate <=> Nitrite. Nitrite + Acceptor + H2O <=> Nitrate + Reduced acceptor (R00798, EC 1.7.99.-). Catalysed by assimilatory nitrate reductase catalytic subunit: narB (NGR_b11370); nitrate reductase (cytochrome): napA (NGR_c10020); nitrate reductase (cytochrome), electron transfer subunit: napB (NGR_c10030).
2) Nitrite <=> Ammonia. Ammonia + 3 NAD+ + 2 H2O <=> Nitrite + 3 NADH + 3 H+ (R00787, EC 1.7.1.15, 1.7.1.4). Catalysed by nitrite reductase (NADH) small subunit: nirD (NGR_b11380); nitrite reductase [NAD(P)H] large subunit: NGR_b11390. Alternatively: Ammonia + 3 NADP+ + 2 H2O <=> Nitrite + 3 NADPH + 3 H+ (R00789, EC 1.7.1.4). Catalysed by nitrite reductase [NAD(P)H] small subunit: nirD; nitrite reductase [NAD(P)H] large subunit: NGR_b11390.

Phosphatidylcholine (PC) biosynthesis, PE => PC (module M00091, complete in this genome):
1) Phosphatidylethanolamine <=> Phosphatidyl-N-methylethanolamine. S-Adenosyl-L-methionine + Phosphatidylethanolamine <=> S-Adenosyl-L-homocysteine + Phosphatidyl-N-methylethanolamine (R02056, EC 2.1.1.17). Catalysed by phosphatidylethanolamine/phosphatidyl-N-methylethanolamine N-methyltransferase: NGR_c36740.
2) Phosphatidyl-N-methylethanolamine <=> Phosphatidyl-N-dimethylethanolamine. S-Adenosyl-L-methionine + Phosphatidyl-N-methylethanolamine <=> S-Adenosyl-L-homocysteine + Phosphatidyl-N-dimethylethanolamine (R03424, EC 2.1.1.71). Catalysed by phosphatidylethanolamine/phosphatidyl-N-methylethanolamine N-methyltransferase: NGR_c36740.
3) Phosphatidyl-N-dimethylethanolamine <=> Phosphatidylcholine. S-Adenosyl-L-methionine + Phosphatidyl-N-dimethylethanolamine <=> S-Adenosyl-L-homocysteine + Phosphatidylcholine (R01320, EC 2.1.1.71). Catalysed by phosphatidylethanolamine/phosphatidyl-N-methylethanolamine N-methyltransferase: NGR_c36740.

Phosphatidylethanolamine (PE) biosynthesis, PA => PS => PE (module M00093, complete in this genome):
1) Phosphatidate <=> CDP-diacylglycerol. CTP + Phosphatidate <=> Diphosphate + CDP-diacylglycerol (R01799, EC 2.7.7.41). Catalysed by phosphatidate cytidylyltransferase: NGR_c01230, NGR_c13390.
2) CDP-diacylglycerol <=> Phosphatidylserine. CDP-diacylglycerol + L-Serine <=> CMP + Phosphatidylserine (R01800, EC 2.7.8.8). Catalysed by CDP-diacylglycerol---serine O-phosphatidyltransferase: pssA (NGR_c08730).
3) Phosphatidylserine <=> Phosphatidylethanolamine. Phosphatidylserine <=> Phosphatidylethanolamine + CO2 (R02055, EC 4.1.1.65). Catalysed by phosphatidylserine decarboxylase: NGR_c08720.

Arginine biosynthesis, ornithine => arginine (module M00844, complete in this genome):
1) Carbamoyl phosphate + L-Ornithine <=> L-Citrulline. Carbamoyl phosphate + L-Ornithine <=> Orthophosphate + L-Citrulline (R01398, EC 2.1.3.3). Catalysed by ornithine carbamoyltransferase: argF (NGR_c01520).
2) L-Citrulline + L-Aspartate <=> N-(L-Arginino)succinate. ATP + L-Citrulline + L-Aspartate <=> AMP + Diphosphate + N-(L-Arginino)succinate (R01954, EC 6.3.4.5). Catalysed by argininosuccinate synthase: argG (NGR_c32540).
3) N-(L-Arginino)succinate <=> L-Arginine + Fumarate. N-(L-Arginino)succinate <=> Fumarate + L-Arginine (R01086, EC 4.3.2.1). Catalysed by argininosuccinate lyase: argH (NGR_c26940).

UDP-Xyl/L-Ara biosynthesis, UDP-Glc => UDP-Xyl => UDP-L-Ala (module M00997, complete in this genome):
1) UDP-glucose <=> UDP-glucuronate. UDP-glucose + H2O + 2 NAD+ <=> UDP-glucuronate + 2 NADH + 2 H+ (R00286, EC 1.1.1.22). Catalysed by UDPglucose 6-dehydrogenase: ugdH (NGR_c08370).
2) UDP-glucuronate <=> UDP-D-xylose. UDP-glucuronate <=> UDP-D-xylose + CO2 (R01384, EC 4.1.1.35). Catalysed by UDP-glucuronate decarboxylase: NGR_b17850.
3) UDP-D-xylose <=> UDP-L-arabinose. UDP-L-arabinose <=> UDP-D-xylose (R01473, EC 5.1.3.5). Catalysed by UDP-arabinose 4-epimerase: NGR_b17860.

GDP-Man biosynthesis, Fru-6P => GDP-Man (module M01000, complete in this genome):
1) D-Fructose 6-phosphate <=> D-Mannose 6-phosphate. D-Mannose 6-phosphate <=> D-Fructose 6-phosphate (R00772, EC 5.3.1.8). Catalysed by mannose-6-phosphate isomerase: NGR_c30520.
2) D-Mannose 6-phosphate <=> D-Mannose 1-phosphate (R01818, EC 5.4.2.8). Catalysed by phosphomannomutase: noeK (NGR_a00390); phosphomannomutase / phosphoglucomutase: manB.
3) D-Mannose 1-phosphate <=> GDP-mannose. GTP + D-Mannose 1-phosphate <=> Diphosphate + GDP-mannose (R00885, EC 2.7.7.13). Catalysed by mannose-1-phosphate guanylyltransferase: noeJ (NGR_a00380).

Cysteine biosynthesis, serine => cysteine (module M00021, complete in this genome):
1) L-Serine <=> O-Acetyl-L-serine. L-Serine + Acetyl-CoA <=> O-Acetyl-L-serine + CoA (R00586, EC 2.3.1.30). Catalysed by serine O-acetyltransferase: cysE (NGR_c13220).
2) O-Acetyl-L-serine + Hydrogen sulfide <=> L-Cysteine. O-Acetyl-L-serine + Hydrogen sulfide <=> L-Cysteine + Acetate (R00897, EC 2.5.1.47). Catalysed by cysteine synthase: cysK2 (NGR_c14980), cysK1 (NGR_c36850).

Polyamine biosynthesis, arginine => ornithine => putrescine (module M00134, complete in this genome):
1) L-Arginine <=> L-Ornithine. L-Arginine + H2O <=> L-Ornithine + Urea (R00551, EC 3.5.3.1). Catalysed by arginase: arcA1 (NGR_c30820).
2) L-Ornithine <=> Putrescine. L-Ornithine <=> Putrescine + CO2 (R00670, EC 4.1.1.17). Catalysed by ornithine decarboxylase: speF (NGR_c29260).

Glutathione biosynthesis, glutamate => glutathione (module M00118, complete in this genome):
1) L-Glutamate <=> gamma-L-Glutamyl-L-cysteine. ATP + L-Glutamate + L-Cysteine <=> ADP + Orthophosphate + gamma-L-Glutamyl-L-cysteine (R00894, EC 6.3.2.2). Catalysed by glutamate---cysteine ligase: NGR_c03850.
2) gamma-L-Glutamyl-L-cysteine <=> Glutathione. ATP + gamma-L-Glutamyl-L-cysteine + Glycine <=> ADP + Orthophosphate + Glutathione (R00497, EC 6.3.2.3). Catalysed by glutathione synthase: gshB1 (NGR_b15460), gshB2 (NGR_c36830).

Phosphate acetyltransferase-acetate kinase pathway, acetyl-CoA => acetate (module M00579, complete in this genome):
1) Acetyl-CoA <=> Acetyl phosphate. Acetyl-CoA + Orthophosphate <=> CoA + Acetyl phosphate (R00230, EC 2.3.1.8). Catalysed by phosphate acetyltransferase: pta (NGR_b13630).
2) Acetyl phosphate <=> Acetate. ATP + Acetate <=> ADP + Acetyl phosphate (R00315, EC 2.7.2.1). Catalysed by acetate kinase: ackA (NGR_b13640).

CAM (Crassulacean acid metabolism), light (module M00169, complete in this genome):
1) (S)-Malate <=> Pyruvate + CO2. (S)-Malate + NADP+ <=> Pyruvate + CO2 + NADPH + H+ (R00216, EC 1.1.1.40). Catalysed by malate dehydrogenase (oxaloacetate-decarboxylating)(NADP+): NGR_c00300, dme (NGR_c16880).
2) Pyruvate <=> Phosphoenolpyruvate. ATP + Pyruvate + Orthophosphate <=> AMP + Phosphoenolpyruvate + Diphosphate (R00206, EC 2.7.9.1). Catalysed by pyruvate, orthophosphate dikinase: ppdK (NGR_c05620).

Proline degradation, proline => glutamate (module M00970, complete in this genome):
1) L-Proline <=> (S)-1-Pyrroline-5-carboxylate. L-Proline + Quinone <=> (S)-1-Pyrroline-5-carboxylate + Hydroquinone (R01253, EC 1.5.5.2). Catalysed by RHH-type transcriptional regulator, proline utilization regulon repressor / proline dehydrogenase / delta 1-pyrroline-5-carboxylate dehydrogenase: putA1 (NGR_c00980), putA2 (NGR_c20320).
2) (S)-1-Pyrroline-5-carboxylate <=> L-Glutamate 5-semialdehyde. L-Glutamate 5-semialdehyde <=> (S)-1-Pyrroline-5-carboxylate + H2O (R03314). Non-enzymatic.
3) L-Glutamate 5-semialdehyde <=> L-Glutamate. L-Glutamate 5-semialdehyde + NADP+ + H2O <=> L-Glutamate + NADPH + H+ (R13148, EC 1.2.1.88). Catalysed by RHH-type transcriptional regulator, proline utilization regulon repressor / proline dehydrogenase / delta 1-pyrroline-5-carboxylate dehydrogenase: putA1, putA2.

GDP-L-Fuc biosynthesis, GDP-Man => GDP-L-Fuc (module M01016, complete in this genome):
1) GDP-mannose <=> GDP-4-dehydro-6-deoxy-D-mannose. GDP-mannose <=> GDP-4-dehydro-6-deoxy-D-mannose + H2O (R00888, EC 4.2.1.47). Catalysed by GDPmannose 4,6-dehydratase: noeL (NGR_a00410).
2) GDP-4-dehydro-6-deoxy-D-mannose <=> GDP-L-fucose. GDP-L-fucose + NADP+ <=> GDP-4-dehydro-6-deoxy-D-mannose + NADPH + H+ (R05692, EC 1.1.1.271). Catalysed by GDP-L-fucose synthase: nolK (NGR_a00420).

UDP-Galf biosynthesis, UDP-Glc => UDP-Galf (module M01004, complete in this genome):
1) UDP-glucose <=> UDP-alpha-D-galactose (R00291, EC 5.1.3.2). Catalysed by UDP-glucose 4-epimerase: NGR_b00070, NGR_b15670, NGR_b18230, galE (NGR_c01880), NGR_c36980.
2) UDP-alpha-D-galactose <=> UDP-alpha-D-galactofuranose (R00505, EC 5.4.99.9). Catalysed by UDP-galactopyranose mutase: NGR_c02350.
